One subsystem of AGORA2 Escherichia coli O104 H4 str H112180280, a genome-scale metabolic model of Escherichia coli O104 H4 str H112180280, version 2.01: 9 reactions and 8 genes.

reaction | equation | compartment | EC | gene rule | PMID
(S)-3-Hydroxybutanoyl-coa[c] 3-epimerase | (S)-3-hydroxybutanoyl-CoA(4-) <-> (R)-3-hydroxybutanoyl-CoA(4-) | cytosol | 5.1.2.3 | (GQU_RS0224050 or GQU_RS0215520) or (GQU_RS0215520 or GQU_RS0224050) | -
Acetyl-CoA:acetoacetyl-CoA transferase, reversible | Acetoacetyl-CoA + Acetate <-> Acetoacetate + Acetyl-CoA | cytosol | 2.8.3.8 | GQU_RS0211595 and GQU_RS0211595 | -
(R)-3-Hydroxybutanoate:NAD+ oxidoreductase | (R)-3-hydroxybutyrate + NAD+ <-> Acetoacetate + H+ + NADH | cytosol | 1.1.1.30 | GQU_RS0217485 | -
Acetyl-CoA:butyrate-CoA transferase, reversible | Acetate + Butanoyl-CoA <-> Acetyl-CoA + Butyrate | cytosol | 2.8.3.8 | GQU_RS0211595 and GQU_RS0211595 | -
glutaryl-CoA dehydrogenase | FAD + glutaryl-CoA(5-) + H+ -> crotonoyl-CoA(4-) + CO2 + FADH2 | cytosol | 1.3.8.6 | - | -
acyl-CoA dehydrogenase (butanoyl-CoA) | crotonoyl-CoA(4-) + H+ + NADH <-> Butanoyl-CoA + NAD+ | cytosol | 1.3.8.1 | GQU_RS0202795 | -
malate decarboxylating oxidoreductase (decarboxylating) | D-Malate + NAD+ -> CO2 + NADH + Pyruvate | cytosol | 1.1.1.83 | GQU_RS0212395 and GQU_RS0212395 | -
succinate-semialdehyde dehydrogenase (NAD), reversible | H2O + NAD+ + Succinic semialdehyde <-> 2 H+ + NADH + Succinate | cytosol | 1.2.1.16, 1.2.1.24 | GQU_RS0210465 | -
succinate-semialdehyde dehydrogenase (NADP), reversible | H2O + NADP+ + Succinic semialdehyde <-> 2 H+ + NADPH + Succinate | cytosol | 1.2.1.16 | GQU_RS0217105 | -

Genes: GQU_RS0224050, GQU_RS0215520, GQU_RS0211595, GQU_RS0202795, GQU_RS0217485, GQU_RS0212395, GQU_RS0210465, GQU_RS0217105

Subsystem: Butanoate metabolism